Cardiolipin Biosynthesis CL(22:5(4Z,7Z,10Z,13Z,16Z)/14:0/14:0/22:5(7Z,10Z,13Z,16Z,19Z)) (SMP0673174)

Organism: Rattus norvegicus
Category: Metabolite Pathway / Metabolic

Summary:
Cardiolipin (CL) is an important component of the inner mitochondrial membrane where it constitutes about 20% of the total lipid composition. It is essential for the optimal function of numerous enzymes that are involved in mitochondrial energy metabolism (Wikipedia). Cardiolipin biosynthesis occurs mainly in the mitochondria, but there also exists an alternative synthesis route for CDP-diacylglycerol that takes place in the endoplasmic reticulum. This second route may supplement this pathway. All membrane-localized enzymes are coloured dark green in the image. First, dihydroxyacetone phosphate (or glycerone phosphate) from glycolysis is used by the cytosolic enzyme glycerol-3-phosphate dehydrogenase [NAD(+)] to synthesize sn-glycerol 3-phosphate. Second, the mitochondrial outer membrane enzyme glycerol-3-phosphate acyltransferase esterifies an acyl-group to the sn-1 position of sn-glycerol 3-phosphate to form 1-acyl-sn-glycerol 3-phosphate (lysophosphatidic acid or LPA). Third, the enzyme 1-acyl-sn-glycerol-3-phosphate acyltransferase converts LPA into phosphatidic acid (PA or 1,2-diacyl-sn-glycerol 3-phosphate) by esterifying an acyl-group to the sn-2 position of the glycerol backbone. PA is then transferred to the inner mitochondrial membrane to continue cardiolipin synthesis. Fourth, magnesium-dependent phosphatidate cytidylyltransferase catalyzes the conversion of PA into CDP-diacylglycerol. Fifth, CDP-diacylglycerol--glycerol-3-phosphate 3-phosphatidyltransferase synthesizes phosphatidylglycerophosphate (PGP). Sixth, phosphatidylglycerophosphatase and protein-tyrosine phosphatase dephosphorylates PGP to form phosphatidylglycerol (PG). Last, cardiolipin synthase catalyzes the synthesis of cardiolipin by transferring a phosphatidyl group from a second CDP-diacylglycerol to PG. It requires a divalent metal cation cofactor.

References:
PMID 15057822, PMID 22673903, PMID 15489334, PMID 15632090